Gut microbiome atlas model msp_0247: Reactions with no subsystem (part 2 of 3)
Organism: [Clostridium] sp. 44 14 & CAG:277 (metagenomic species pangenome msp_0247)
579 reactions.

182. Phospholipase A2 (phosphatidylglycerol, n-C16:0) (periplasm) (rxn09161), EC 3.1.1.4
   H2O + Phosphatidylglycerol dihexadecanoyl => H+ + Palmitate + 1-Acyl-sn-glycero-3-phosphoglycerol hexadecanoyl  (cytosol)

183. Lysophospholipase L1 (2-acylglycerophosphoglycerol, n-C16:0) (periplasm) (rxn08813), EC 3.1.1.5
   H2O + 1-Acyl-sn-glycero-3-phosphoglycerol hexadecanoyl => H+ + Palmitate + Glycerophosphoglycerol  (cytosol)

184. Lysophospholipase L2 (2-acylglycerophosphoethanolamine, n-C16:0) (rxn08841), EC 3.1.1.5
   H2O + 2-Acyl-sn-glycero-3-phosphoethanolamine (n-C16:0) => H+ + Palmitate + Glycerophosphoethanolamine  (cytosol)

185. Phospholipase A2 (phosphatidylethanolamine, n-C16:0) (periplasm) (rxn09154), EC 3.1.1.4
   H2O + phosphatidylethanolamine dihexadecanoyl => H+ + Palmitate + 1-Acyl-sn-glycero-3-phosphoethanolamine hexadecanoyl  (cytosol)

186. Lysophospholipase L1 (2-acylglycerophosphoethanolamine, n-C16:0) (periplasm) (rxn08806), EC 3.1.1.5
   H2O + 1-Acyl-sn-glycero-3-phosphoethanolamine hexadecanoyl => H+ + Palmitate + Glycerophosphoethanolamine  (cytosol)

187. Phosphatidylserine decarboxylase (n-C16:0) (rxn09200), EC 4.1.1.65
   2 H+ + phosphatidylserine dihexadecanoyl <=> CO2 + phosphatidylethanolamine dihexadecanoyl  (cytosol)

188. Lysophospholipase L2 (2-acylglycerophosphoglycerol, n-C16:0) (rxn08848), EC 3.1.1.5
   H2O + 2-Acyl-sn-glycero-3-phosphoglycerol hexadecanoyl => H+ + Palmitate + Glycerophosphoglycerol  (cytosol)

189. Phosphatidylglycerol synthase (n-C16:1) (rxn09112), EC 2.7.8.5
   Glycerol-3-phosphate + CDP-1,2-dihexadec-9-enoylglycerol <=> CMP + Phosphatidylglycerophosphate dihexadec-9-enoyl  (cytosol)

190. phosphatidylglycerol phosphate phosphatase (n-C16:1) (rxn09105), EC 3.1.3.27
   H2O + Phosphatidylglycerophosphate dihexadec-9-enoyl => Phosphate + H+ + Phosphatidylglycerol dihexadec-9-enoyl  (cytosol)

191. cyclopropane fatty acid synthase (Phosphatidylglycerol, n-C16:0) (rxn08207), EC 2.1.1.79
   2 S-Adenosyl-L-methionine + Phosphatidylglycerol dihexadec-9-enoyl => 2 S-Adenosyl-homocysteine + 2 H+ + cyclopropane phosphatidylglycerol dihexadec-9,10-cyclo-anoyl  (cytosol)

192. Phospholipase A1 (phosphatidylglycerol, n-C16:1) (periplasm) (rxn09141), EC 3.1.1.32
   H2O + Phosphatidylglycerol dihexadec-9-enoyl => H+ + hexadecenoate + 2-Acyl-sn-glycero-3-phosphoglycerol hexadec-9-enoyl  (cytosol)

193. 2-acyl-glycerophospho-ethanolamine acyltransferase (n-C16:1) (rxn07950), EC 2.3.1.40
   ATP + H+ + hexadecenoate + 2-Acyl-sn-glycero-3-phosphoethanolamine hexadec-9-enoyl => PPi + AMP + phosphatidylethanolamine dihexadec-9enoyl  (cytosol)

194. cyclopropane fatty acid synthase (Phosphatidylethanolamine, n-C16:0) (rxn08206), EC 2.1.1.79
   2 S-Adenosyl-L-methionine + phosphatidylethanolamine dihexadec-9enoyl => 2 S-Adenosyl-homocysteine + 3 H+ + cyclopropane phosphatidylethanolamine dihexadec-9,10-cyclo-anoyl  (cytosol)

195. Phospholipase A1 (phosphatidylethanolamine, n-C16:1) (periplasm) (rxn09134), EC 3.1.1.32
   H2O + phosphatidylethanolamine dihexadec-9enoyl => H+ + hexadecenoate + 2-Acyl-sn-glycero-3-phosphoethanolamine hexadec-9-enoyl  (cytosol)

196. 2-acyl-glycerophospho-glycerol acyltransferase (n-C16:1) (rxn07964), EC 2.3.1.40
   ATP + H+ + hexadecenoate + 2-Acyl-sn-glycero-3-phosphoglycerol hexadec-9-enoyl => PPi + AMP + Phosphatidylglycerol dihexadec-9-enoyl  (cytosol)

197. Phospholipase A2 (phosphatidylglycerol, n-C16:1) (periplasm) (rxn09162), EC 3.1.1.4
   H2O + Phosphatidylglycerol dihexadec-9-enoyl => H+ + hexadecenoate + 1-Acyl-sn-glycero-3-phosphoglycerol hexadec-9-enoyl  (cytosol)

198. fatty-acid-CoA ligase (hexadecenoate transport via vectoral Co-A coupling) (rxn08453), EC 6.2.1.3
   ATP + CoA + H+ + hexadecenoate => PPi + AMP + Hexadecenoyl-CoA  (cytosol)

199. Lysophospholipase L1 (2-acylglycerophosphoglycerol, n-C16:1) (periplasm) (rxn08814), EC 3.1.1.5
   H2O + 1-Acyl-sn-glycero-3-phosphoglycerol hexadec-9-enoyl => H+ + Glycerophosphoglycerol + hexadecenoate  (cytosol)

200. Lysophospholipase L2 (2-acylglycerophosphoethanolamine, n-C16:1) (rxn08842), EC 3.1.1.5
   H2O + 2-Acyl-sn-glycero-3-phosphoethanolamine hexadec-9-enoyl => H+ + Glycerophosphoethanolamine + hexadecenoate  (cytosol)

201. Phospholipase A2 (phosphatidylethanolamine, n-C16:1) (periplasm) (rxn09155), EC 3.1.1.4
   H2O + phosphatidylethanolamine dihexadec-9enoyl => H+ + hexadecenoate + 1-Acyl-sn-glycero-3-phosphoethanolamine hexadec-9-enoyl  (cytosol)

202. Lysophospholipase L1 (2-acylglycerophosphoethanolamine, n-C16:1) (periplasm) (rxn08807), EC 3.1.1.5
   H2O + 1-Acyl-sn-glycero-3-phosphoethanolamine hexadec-9-enoyl => H+ + Glycerophosphoethanolamine + hexadecenoate  (cytosol)

203. Phosphatidylserine decarboxylase (n-C16:1) (rxn09201), EC 4.1.1.65
   2 H+ + phosphatidylserine dihexadec-9-enoyl <=> CO2 + phosphatidylethanolamine dihexadec-9enoyl  (cytosol)

204. Lysophospholipase L2 (2-acylglycerophosphoglycerol, n-C16:1) (rxn08849), EC 3.1.1.5
   H2O + 2-Acyl-sn-glycero-3-phosphoglycerol hexadec-9-enoyl => H+ + Glycerophosphoglycerol + hexadecenoate  (cytosol)

205. Phosphatidylglycerol synthase (n-C18:1) (rxn09114), EC 2.7.8.5
   Glycerol-3-phosphate + CDP-1,2-dioctadec-11-enoylglycerol <=> CMP + Phosphatidylglycerophosphate dioctadec-11-enoyl  (cytosol)

206. phosphatidylglycerol phosphate phosphatase (n-C18:1) (rxn09107), EC 3.1.3.27
   H2O + Phosphatidylglycerophosphate dioctadec-11-enoyl => Phosphate + H+ + Phosphatidylglycerol dioctadec-11-enoyl  (cytosol)

207. palmitoyl-glycerol-3-phosphate O-acyltransferase (rxn10202), EC 2.3.1.15
   Glycerol-3-phosphate + Palmitoyl-CoA => CoA + 1-hexadecanoyl-sn-glycerol 3-phosphate  (cytosol)

208. palmitoyl-1-acylglycerol-3-phosphate O-acyltransferase (rxn10211), EC 2.3.1.51
   Palmitoyl-CoA + 1-hexadecanoyl-sn-glycerol 3-phosphate => CoA + 1,2-dihexadecanoyl-sn-glycerol 3-phosphate  (cytosol)

209. CDP-diacylglycerol synthetase (n-C16:0) (rxn08309), EC 2.7.7.41
   CTP + 1,2-dihexadecanoyl-sn-glycerol 3-phosphate <=> PPi + CDP-1,2-dihexadecanoylglycerol  (cytosol)

210. Phosphatidylserine syntase (n-C16:0) (rxn09208), EC 2.7.8.8
   L-Serine + CDP-1,2-dihexadecanoylglycerol => CMP + H+ + phosphatidylserine dihexadecanoyl  (cytosol)

211. Phosphatidate phosphatase (n-C16:0) (rxn09065), EC 3.1.3.4
   H2O + 1,2-dihexadecanoyl-sn-glycerol 3-phosphate => Phosphate + H+ + 1,2-Diacyl-sn-glycerol dihexadecanoyl  (cytosol)

212. diacylglycerol kinase (n-C16:0) (rxn08297), EC 2.7.1.107
   ATP + 1,2-Diacyl-sn-glycerol dihexadecanoyl => ADP + 1,2-dihexadecanoyl-sn-glycerol 3-phosphate  (cytosol)

213. Phospholipase A1 (phosphatidate, n-C16:0) (periplasm) (rxn09126), EC 3.1.1.32
   H2O + 1,2-dihexadecanoyl-sn-glycerol 3-phosphate => H+ + Palmitate + 2-hexadecanoyl-sn-glycerol 3-phosphate  (cytosol)

214. Lysophospholipase L2 (2-acylglycerophosphotidate, n-C16:0) (rxn08820), EC 3.1.1.5
   H2O + 2-hexadecanoyl-sn-glycerol 3-phosphate => H+ + Glycerol-3-phosphate + Palmitate  (cytosol)

215. isoheptadecanoyl-glycerol-3-phosphate O-acyltransferase (rxn10205), EC 2.3.1.15
   Glycerol-3-phosphate + fa11coa => CoA + 1-isoheptadecanoyl-sn-glycerol 3-phosphate  (cytosol)

216. isoheptadecanoyl-1-acylglycerol-3-phosphate O-acyltransferase (rxn10214), EC 2.3.1.51
   fa11coa + 1-isoheptadecanoyl-sn-glycerol 3-phosphate => CoA + 1,2-diisoheptadecanoyl-sn-glycerol 3-phosphate  (cytosol)

217. isoheptadecanoyl-phosphatidate cytidylyltransferase (rxn10220), EC 2.7.7.41
   CTP + 1,2-diisoheptadecanoyl-sn-glycerol 3-phosphate <=> PPi + CDP-1,2-diisoheptadecanoylglycerol  (cytosol)

218. isoheptadecanoyl-CDPdiacylglycerol-serine O-phosphatidyltransferase (rxn10226), EC 2.7.8.8
   L-Serine + CDP-1,2-diisoheptadecanoylglycerol => CMP + H+ + Diisoheptadecanoylphosphatidylserine  (cytosol)

219. isoheptadecanoyl-CDPdiacylglycerol:sn-glycerol-3-phosphate 3-phosphatidyltransferase (rxn10259), EC 2.7.8.5
   Glycerol-3-phosphate + CDP-1,2-diisoheptadecanoylglycerol => CMP + Diisoheptadecanoylphosphatidylglycerophosphate  (cytosol)

220. isoheptadecanoyl-Phosphatidylglycerophosphate phosphohydrolase (rxn10265), EC 3.1.3.27
   H2O + Diisoheptadecanoylphosphatidylglycerophosphate => Phosphate + H+ + Diisoheptadecanoylphosphatidylglycerol  (cytosol)

221. isoheptadecanoyl-phosphatidic acid phosphatase (rxn10238), EC 3.1.3.4
   H2O + 1,2-diisoheptadecanoyl-sn-glycerol 3-phosphate => Phosphate + H+ + 1,2-Diisoheptadecanoyl-sn-glycerol  (cytosol)

222. isoheptadecanoyl-Diacylglycerol kinase (rxn10253), EC 2.7.1.107
   ATP + 1,2-Diisoheptadecanoyl-sn-glycerol => ADP + 1,2-diisoheptadecanoyl-sn-glycerol 3-phosphate  (cytosol)

223. anteisoheptadecanoyl-glycerol-3-phosphate O-acyltransferase (rxn10206), EC 2.3.1.15
   Glycerol-3-phosphate + fa12coa => CoA + 1-anteisoheptadecanoyl-sn-glycerol 3-phosphate  (cytosol)

224. anteisoheptadecanoyl-1-acylglycerol-3-phosphate O-acyltransferase (rxn10215), EC 2.3.1.51
   fa12coa + 1-anteisoheptadecanoyl-sn-glycerol 3-phosphate => CoA + 1,2-dianteisoheptadecanoyl-sn-glycerol 3-phosphate  (cytosol)

225. anteisoheptadecanoyl-phosphatidate cytidylyltransferase (rxn10221), EC 2.7.7.41
   CTP + 1,2-dianteisoheptadecanoyl-sn-glycerol 3-phosphate <=> PPi + CDP-1,2-dianteisoheptadecanoylglycerol  (cytosol)

226. anteisoheptadecanoyl-CDPdiacylglycerol-serine O-phosphatidyltransferase (rxn10227), EC 2.7.8.8
   L-Serine + CDP-1,2-dianteisoheptadecanoylglycerol => CMP + H+ + Dianteisoheptadecanoylphosphatidylserine  (cytosol)

227. anteisoheptadecanoyl-CDPdiacylglycerol:sn-glycerol-3-phosphate 3-phosphatidyltransferase (rxn10260), EC 2.7.8.5
   Glycerol-3-phosphate + CDP-1,2-dianteisoheptadecanoylglycerol => CMP + Dianteisoheptadecanoylphosphatidylglycerophosphate  (cytosol)

228. anteisoheptadecanoyl-Phosphatidylglycerophosphate phosphohydrolase (rxn10266), EC 3.1.3.27
   H2O + Dianteisoheptadecanoylphosphatidylglycerophosphate => Phosphate + H+ + Dianteisoheptadecanoylphosphatidylglycerol  (cytosol)

229. anteisoheptadecanoyl-phosphatidic acid phosphatase (rxn10239), EC 3.1.3.4
   H2O + 1,2-dianteisoheptadecanoyl-sn-glycerol 3-phosphate => Phosphate + H+ + 1,2-Dianteisoheptadecanoyl-sn-glycerol  (cytosol)

230. anteisoheptadecanoyl-Diacylglycerol kinase (rxn10254), EC 2.7.1.107
   ATP + 1,2-Dianteisoheptadecanoyl-sn-glycerol => ADP + 1,2-dianteisoheptadecanoyl-sn-glycerol 3-phosphate  (cytosol)

231. isotetradecanoyl-glycerol-3-phosphate O-acyltransferase (rxn10207), EC 2.3.1.15
   Glycerol-3-phosphate + fa1coa => CoA + 1-isotetradecanoyl-sn-glycerol 3-phosphate  (cytosol)

232. isotetradecanoyl-1-acylglycerol-3-phosphate O-acyltransferase (rxn10216), EC 2.3.1.51
   fa1coa + 1-isotetradecanoyl-sn-glycerol 3-phosphate => CoA + 1,2-diisotetradecanoyl-sn-glycerol 3-phosphate  (cytosol)

233. isotetradecanoyl-phosphatidate cytidylyltransferase (rxn10222), EC 2.7.7.41
   CTP + 1,2-diisotetradecanoyl-sn-glycerol 3-phosphate <=> PPi + CDP-1,2-diisotetradecanoylglycerol  (cytosol)

234. isotetradecanoyl-CDPdiacylglycerol-serine O-phosphatidyltransferase (rxn10228), EC 2.7.8.8
   L-Serine + CDP-1,2-diisotetradecanoylglycerol => CMP + H+ + Diisotetradecanoylphosphatidylserine  (cytosol)

235. isotetradecanoyl-CDPdiacylglycerol:sn-glycerol-3-phosphate 3-phosphatidyltransferase (rxn10261), EC 2.7.8.5
   Glycerol-3-phosphate + CDP-1,2-diisotetradecanoylglycerol => CMP + Diisotetradecanoylphosphatidylglycerophosphate  (cytosol)

236. isotetradecanoyl-Phosphatidylglycerophosphate phosphohydrolase (rxn10267), EC 3.1.3.27
   H2O + Diisotetradecanoylphosphatidylglycerophosphate => Phosphate + H+ + Diisotetradecanoylphosphatidylglycerol  (cytosol)

237. isotetradecanoyl-phosphatidic acid phosphatase (rxn10240), EC 3.1.3.4
   H2O + 1,2-diisotetradecanoyl-sn-glycerol 3-phosphate => Phosphate + H+ + 1,2-Diisotetradecanoyl-sn-glycerol  (cytosol)

238. isotetradecanoyl-Diacylglycerol kinase (rxn10255), EC 2.7.1.107
   ATP + 1,2-Diisotetradecanoyl-sn-glycerol => ADP + 1,2-diisotetradecanoyl-sn-glycerol 3-phosphate  (cytosol)

239. isopentadecanoyl-glycerol-3-phosphate O-acyltransferase (rxn10208), EC 2.3.1.15
   Glycerol-3-phosphate + fa3coa => CoA + 1-isopentadecanoyl-sn-glycerol 3-phosphate  (cytosol)

240. isopentadecanoyl-1-acylglycerol-3-phosphate O-acyltransferase (rxn10217), EC 2.3.1.51
   fa3coa + 1-isopentadecanoyl-sn-glycerol 3-phosphate => CoA + 1,2-diisopentadecanoyl-sn-glycerol 3-phosphate  (cytosol)

241. isopentadecanoyl-phosphatidate cytidylyltransferase (rxn10223), EC 2.7.7.41
   CTP + 1,2-diisopentadecanoyl-sn-glycerol 3-phosphate <=> PPi + CDP-1,2-diisopentadecanoylglycerol  (cytosol)

242. isopentadecanoyl-CDPdiacylglycerol-serine O-phosphatidyltransferase (rxn10229), EC 2.7.8.8
   L-Serine + CDP-1,2-diisopentadecanoylglycerol => CMP + H+ + Diisopentadecanoylphosphatidylserine  (cytosol)

243. isopentadecanoyl-CDPdiacylglycerol:sn-glycerol-3-phosphate 3-phosphatidyltransferase (rxn10262), EC 2.7.8.5
   Glycerol-3-phosphate + CDP-1,2-diisopentadecanoylglycerol => CMP + Diisopentadecanoylphosphatidylglycerophosphate  (cytosol)

244. isopentadecanoyl-Phosphatidylglycerophosphate phosphohydrolase (rxn10268), EC 3.1.3.27
   H2O + Diisopentadecanoylphosphatidylglycerophosphate => Phosphate + H+ + Diisopentadecanoylphosphatidylglycerol  (cytosol)

245. isopentadecanoyl-phosphatidic acid phosphatase (rxn10241), EC 3.1.3.4
   H2O + 1,2-diisopentadecanoyl-sn-glycerol 3-phosphate => Phosphate + H+ + 1,2-Diisopentadecanoyl-sn-glycerol  (cytosol)

246. isopentadecanoyl-Diacylglycerol kinase (rxn10256), EC 2.7.1.107
   ATP + 1,2-Diisopentadecanoyl-sn-glycerol => ADP + 1,2-diisopentadecanoyl-sn-glycerol 3-phosphate  (cytosol)

247. anteisopentadecanoyl-glycerol-3-phosphate O-acyltransferase (rxn10209), EC 2.3.1.15
   Glycerol-3-phosphate + fa4coa => CoA + 1-anteisopentadecanoyl-sn-glycerol 3-phosphate  (cytosol)

248. anteisopentadecanoyl-1-acylglycerol-3-phosphate O-acyltransferase (rxn10218), EC 2.3.1.51
   fa4coa + 1-anteisopentadecanoyl-sn-glycerol 3-phosphate => CoA + 1,2-dianteisopentadecanoyl-sn-glycerol 3-phosphate  (cytosol)

249. anteisopentadecanoyl-phosphatidate cytidylyltransferase (rxn10224), EC 2.7.7.41
   CTP + 1,2-dianteisopentadecanoyl-sn-glycerol 3-phosphate <=> PPi + CDP-1,2-dianteisopentadecanoylglycerol  (cytosol)

250. anteisopentadecanoyl-CDPdiacylglycerol-serine O-phosphatidyltransferase (rxn10230), EC 2.7.8.8
   L-Serine + CDP-1,2-dianteisopentadecanoylglycerol => CMP + H+ + Dianteisopentadecanoylphosphatidylserine  (cytosol)

251. anteisopentadecanoyl-CDPdiacylglycerol:sn-glycerol-3-phosphate 3-phosphatidyltransferase (rxn10263), EC 2.7.8.5
   Glycerol-3-phosphate + CDP-1,2-dianteisopentadecanoylglycerol => CMP + Dianteisopentadecanoylphosphatidylglycerophosphate  (cytosol)

252. anteisopentadecanoyl-Phosphatidylglycerophosphate phosphohydrolase (rxn10269), EC 3.1.3.27
   H2O + Dianteisopentadecanoylphosphatidylglycerophosphate => Phosphate + H+ + Dianteisopentadecanoylphosphatidylglycerol  (cytosol)

253. anteisopentadecanoyl-phosphatidic acid phosphatase (rxn10242), EC 3.1.3.4
   H2O + 1,2-dianteisopentadecanoyl-sn-glycerol 3-phosphate => Phosphate + H+ + 1,2-Dianteisopentadecanoyl-sn-glycerol  (cytosol)

254. anteisopentadecanoyl-Diacylglycerol kinase (rxn10257), EC 2.7.1.107
   ATP + 1,2-Dianteisopentadecanoyl-sn-glycerol => ADP + 1,2-dianteisopentadecanoyl-sn-glycerol 3-phosphate  (cytosol)

255. isohexadecanoyl-glycerol-3-phosphate O-acyltransferase (rxn10210), EC 2.3.1.15
   Glycerol-3-phosphate + fa6coa => CoA + 1-isohexadecanoyl-sn-glycerol 3-phosphate  (cytosol)

256. isohexadecanoyl-1-acylglycerol-3-phosphate O-acyltransferase (rxn10219), EC 2.3.1.51
   fa6coa + 1-isohexadecanoyl-sn-glycerol 3-phosphate => CoA + 1,2-diisohexadecanoyl-sn-glycerol 3-phosphate  (cytosol)

257. isohexadecanoyl-phosphatidate cytidylyltransferase (rxn10225), EC 2.7.7.41
   CTP + 1,2-diisohexadecanoyl-sn-glycerol 3-phosphate <=> PPi + CDP-1,2-diisohexadecanoylglycerol  (cytosol)

258. isohexadecanoyl-CDPdiacylglycerol-serine O-phosphatidyltransferase (rxn10231), EC 2.7.8.8
   L-Serine + CDP-1,2-diisohexadecanoylglycerol => CMP + H+ + Diisohexadecanoylphosphatidylserine  (cytosol)

259. isohexadecanoyl-CDPdiacylglycerol:sn-glycerol-3-phosphate 3-phosphatidyltransferase (rxn10264), EC 2.7.8.5
   Glycerol-3-phosphate + CDP-1,2-diisohexadecanoylglycerol => CMP + Diisohexadecanoylphosphatidylglycerophosphate  (cytosol)

260. isohexadecanoyl-Phosphatidylglycerophosphate phosphohydrolase (rxn10270), EC 3.1.3.27
   H2O + Diisohexadecanoylphosphatidylglycerophosphate => Phosphate + H+ + Diisohexadecanoylphosphatidylglycerol  (cytosol)

261. isohexadecanoyl-phosphatidic acid phosphatase (rxn10243), EC 3.1.3.4
   H2O + 1,2-diisohexadecanoyl-sn-glycerol 3-phosphate => Phosphate + H+ + 1,2-Diisohexadecanoyl-sn-glycerol  (cytosol)

262. isohexadecanoyl-Diacylglycerol kinase (rxn10258), EC 2.7.1.107
   ATP + 1,2-Diisohexadecanoyl-sn-glycerol => ADP + 1,2-diisohexadecanoyl-sn-glycerol 3-phosphate  (cytosol)

263. Phospholipase A2 (phosphatidate, n-C16:0) (periplasm) (rxn09147), EC 3.1.1.4
   H2O + 1,2-dihexadecanoyl-sn-glycerol 3-phosphate => H+ + Palmitate + 1-hexadecanoyl-sn-glycerol 3-phosphate  (cytosol)

264. Phospholipase A2 (phosphatidate, n-C18:0) (periplasm) (rxn09149), EC 3.1.1.4
   H2O + 1,2-dioctadecanoyl-sn-glycerol 3-phosphate => H+ + ocdca + 1-octadecanoyl-sn-glycerol 3-phosphate  (cytosol)

265. Lysophospholipase L1 (2-acylglycerophosphotidate, n-C18:0) (periplasm) (rxn08801), EC 3.1.1.5
   H2O + 1-octadecanoyl-sn-glycerol 3-phosphate => H+ + Glycerol-3-phosphate + ocdca  (cytosol)

266. Lysophospholipase L1 (2-acylglycerophosphoglycerol, n-C18:0) (periplasm) (rxn08815), EC 3.1.1.5
   H2O + 1-Acyl-sn-glycero-3-phosphoglycerol octadecanoyl => H+ + ocdca + Glycerophosphoglycerol  (cytosol)

267. Lysophospholipase L2 (2-acylglycerophosphoethanolamine, n-C18:0) (rxn08843), EC 3.1.1.5
   H2O + 2-Acyl-sn-glycero-3-phosphoethanolamine (n-C18:0) => H+ + Glycerophosphoethanolamine + ocdca  (cytosol)

268. Phosphatidylserine decarboxylase (n-C18:0) (rxn09202), EC 4.1.1.65
   2 H+ + phosphatidylserine dioctadecanoyl <=> CO2 + phosphatidylethanolamine dioctadecanoyl  (cytosol)

269. Lysophospholipase L2 (2-acylglycerophosphoglycerol, n-C18:0) (rxn08850), EC 3.1.1.5
   H2O + 2-Acyl-sn-glycero-3-phosphoglycerol octadecanoyl => H+ + ocdca + Glycerophosphoglycerol  (cytosol)

270. Phosphatidylserine syntase (n-C18:0) (rxn09210), EC 2.7.8.8
   L-Serine + CDP-1,2-dioctadecanoylglycerol => CMP + H+ + phosphatidylserine dioctadecanoyl  (cytosol)

271. fatty-acid-CoA ligase (dodecanoate transport via vectoral Co-A coupling) (rxn08449), EC 6.2.1.3
   ATP + CoA + H+ + ddca => PPi + AMP + Lauroyl-CoA  (cytosol)

272. Lysophospholipase L1 (2-acylglycerophosphotidate, n-C14:1) (periplasm) (rxn08798), EC 3.1.1.5
   H2O + 1-tetradec-7-enoyl-sn-glycerol 3-phosphate => H+ + Glycerol-3-phosphate + tetradecenoate  (cytosol)

273. CDP-diacylglycerol synthetase (n-C18:1) (rxn08312), EC 2.7.7.41
   CTP + 1,2-dioctadec-11-enoyl-sn-glycerol 3-phosphate <=> PPi + CDP-1,2-dioctadec-11-enoylglycerol  (cytosol)

274. Phosphatidylserine syntase (n-C18:1) (rxn09211), EC 2.7.8.8
   L-Serine + CDP-1,2-dioctadec-11-enoylglycerol => CMP + H+ + phosphatidylserine dioctadec-11-enoyl  (cytosol)

275. Phosphatidate phosphatase (n-C18:1) (rxn09068), EC 3.1.3.4
   H2O + 1,2-dioctadec-11-enoyl-sn-glycerol 3-phosphate => Phosphate + H+ + 1,2-Diacyl-sn-glycerol dioctadec-11-enoyl  (cytosol)

276. diacylglycerol kinase (n-C18:1) (rxn08300), EC 2.7.1.107
   ATP + 1,2-Diacyl-sn-glycerol dioctadec-11-enoyl => ADP + 1,2-dioctadec-11-enoyl-sn-glycerol 3-phosphate  (cytosol)

277. Phospholipase A1 (phosphatidate, n-C18:1) (periplasm) (rxn09129), EC 3.1.1.32
   H2O + 1,2-dioctadec-11-enoyl-sn-glycerol 3-phosphate => H+ + octadecenoate + 2-octadec-11-enoyl-sn-glycerol 3-phosphate  (cytosol)

278. Lysophospholipase L2 (2-acylglycerophosphotidate, n-C18:1) (rxn08823), EC 3.1.1.5
   H2O + 2-octadec-11-enoyl-sn-glycerol 3-phosphate => H+ + Glycerol-3-phosphate + octadecenoate  (cytosol)

279. Phospholipase A2 (phosphatidate, n-C18:1) (periplasm) (rxn09150), EC 3.1.1.4
   H2O + 1,2-dioctadec-11-enoyl-sn-glycerol 3-phosphate => H+ + octadecenoate + 1-octadec-11-enoyl-sn-glycerol 3-phosphate  (cytosol)

280. CDP-diacylglycerol synthetase (n-C16:1) (rxn08310), EC 2.7.7.41
   CTP + 1,2-dihexadec-9-enoyl-sn-glycerol 3-phosphate <=> PPi + CDP-1,2-dihexadec-9-enoylglycerol  (cytosol)

281. Phosphatidylserine syntase (n-C16:1) (rxn09209), EC 2.7.8.8
   L-Serine + CDP-1,2-dihexadec-9-enoylglycerol => CMP + H+ + phosphatidylserine dihexadec-9-enoyl  (cytosol)

282. Phosphatidate phosphatase (n-C16:1) (rxn09066), EC 3.1.3.4
   H2O + 1,2-dihexadec-9-enoyl-sn-glycerol 3-phosphate => Phosphate + H+ + 1,2-Diacyl-sn-glycerol dihexadec-9-enoyl  (cytosol)

283. diacylglycerol kinase (n-C16:1) (rxn08298), EC 2.7.1.107
   ATP + 1,2-Diacyl-sn-glycerol dihexadec-9-enoyl => ADP + 1,2-dihexadec-9-enoyl-sn-glycerol 3-phosphate  (cytosol)

284. Phospholipase A1 (phosphatidate, n-C16:1) (periplasm) (rxn09127), EC 3.1.1.32
   H2O + 1,2-dihexadec-9-enoyl-sn-glycerol 3-phosphate => H+ + hexadecenoate + 2-hexadec-9-enoyl-sn-glycerol 3-phosphate  (cytosol)

285. Lysophospholipase L2 (2-acylglycerophosphotidate, n-C16:1) (rxn08821), EC 3.1.1.5
   H2O + 2-hexadec-9-enoyl-sn-glycerol 3-phosphate => H+ + Glycerol-3-phosphate + hexadecenoate  (cytosol)

286. Phospholipase A2 (phosphatidate, n-C16:1) (periplasm) (rxn09148), EC 3.1.1.4
   H2O + 1,2-dihexadec-9-enoyl-sn-glycerol 3-phosphate => H+ + hexadecenoate + 1-hexadec-9-enoyl-sn-glycerol 3-phosphate  (cytosol)

287. CDP-diacylglycerol synthetase (n-C14:1) (rxn08308), EC 2.7.7.41
   CTP + 1,2-ditetradec-7-enoyl-sn-glycerol 3-phosphate <=> PPi + CDP-1,2-ditetradec-7-enoylglycerol  (cytosol)

288. Phosphatidylserine syntase (n-C14:1) (rxn09207), EC 2.7.8.8
   L-Serine + CDP-1,2-ditetradec-7-enoylglycerol => CMP + H+ + phosphatidylserine ditetradec-7-enoyl  (cytosol)

289. Phosphatidate phosphatase (n-C14:1) (rxn09064), EC 3.1.3.4
   H2O + 1,2-ditetradec-7-enoyl-sn-glycerol 3-phosphate => Phosphate + H+ + 1,2-Diacyl-sn-glycerol ditetradec-7-enoyl  (cytosol)

290. diacylglycerol kinase (n-C14:1) (rxn08296), EC 2.7.1.107
   ATP + 1,2-Diacyl-sn-glycerol ditetradec-7-enoyl => ADP + 1,2-ditetradec-7-enoyl-sn-glycerol 3-phosphate  (cytosol)

291. Phospholipase A1 (phosphatidate, n-C14:1) (periplasm) (rxn09125), EC 3.1.1.32
   H2O + 1,2-ditetradec-7-enoyl-sn-glycerol 3-phosphate => H+ + tetradecenoate + 2-tetradec-7-enoyl-sn-glycerol 3-phosphate  (cytosol)

292. Lysophospholipase L2 (2-acylglycerophosphotidate, n-C14:1) (rxn08819), EC 3.1.1.5
   H2O + 2-tetradec-7-enoyl-sn-glycerol 3-phosphate => H+ + Glycerol-3-phosphate + tetradecenoate  (cytosol)

293. Phospholipase A2 (phosphatidate, n-C14:1) (periplasm) (rxn09146), EC 3.1.1.4
   H2O + 1,2-ditetradec-7-enoyl-sn-glycerol 3-phosphate => H+ + tetradecenoate + 1-tetradec-7-enoyl-sn-glycerol 3-phosphate  (cytosol)

294. Lysophospholipase L1 (2-acylglycerophosphotidate, n-C14:0) (periplasm) (rxn08797), EC 3.1.1.5
   H2O + 1-tetradecanoyl-sn-glycerol 3-phosphate => H+ + Glycerol-3-phosphate + Myristic acid  (cytosol)

295. myristoyl-1-acylglycerol-3-phosphate O-acyltransferase (rxn10212), EC 2.3.1.51
   Myristoyl-CoA + 1-tetradecanoyl-sn-glycerol 3-phosphate => CoA + 1,2-ditetradecanoyl-sn-glycerol 3-phosphate  (cytosol)

296. CDP-diacylglycerol synthetase (n-C14:0) (rxn08307), EC 2.7.7.41
   CTP + 1,2-ditetradecanoyl-sn-glycerol 3-phosphate <=> PPi + CDP-1,2-ditetradecanoylglycerol  (cytosol)

297. Phosphatidylserine syntase (n-C14:0) (rxn09206), EC 2.7.8.8
   L-Serine + CDP-1,2-ditetradecanoylglycerol => CMP + H+ + phosphatidylserine ditetradecanoyl  (cytosol)

298. Phosphatidate phosphatase (n-C14:0) (rxn09063), EC 3.1.3.4
   H2O + 1,2-ditetradecanoyl-sn-glycerol 3-phosphate => Phosphate + H+ + 1,2-Diacyl-sn-glycerol ditetradecanoyl  (cytosol)

299. diacylglycerol kinase (n-C14:0) (rxn08295), EC 2.7.1.107
   ATP + 1,2-Diacyl-sn-glycerol ditetradecanoyl => ADP + 1,2-ditetradecanoyl-sn-glycerol 3-phosphate  (cytosol)

300. Phospholipase A1 (phosphatidate, n-C14:0) (periplasm) (rxn09124), EC 3.1.1.32
   H2O + 1,2-ditetradecanoyl-sn-glycerol 3-phosphate => H+ + Myristic acid + 2-tetradecanoyl-sn-glycerol 3-phosphate  (cytosol)

301. Lysophospholipase L2 (2-acylglycerophosphotidate, n-C14:0) (rxn08818), EC 3.1.1.5
   H2O + 2-tetradecanoyl-sn-glycerol 3-phosphate => H+ + Glycerol-3-phosphate + Myristic acid  (cytosol)

302. Phospholipase A2 (phosphatidate, n-C14:0) (periplasm) (rxn09145), EC 3.1.1.4
   H2O + 1,2-ditetradecanoyl-sn-glycerol 3-phosphate => H+ + Myristic acid + 1-tetradecanoyl-sn-glycerol 3-phosphate  (cytosol)

303. Phosphatidate phosphatase (n-C12:0) (rxn09062), EC 3.1.3.4
   H2O + 1,2-didodecanoyl-sn-glycerol 3-phosphate => Phosphate + H+ + 1,2-Diacyl-sn-glycerol didodecanoyl  (cytosol)

304. diacylglycerol kinase (n-C12:0) (rxn08294), EC 2.7.1.107
   ATP + 1,2-Diacyl-sn-glycerol didodecanoyl => ADP + 1,2-didodecanoyl-sn-glycerol 3-phosphate  (cytosol)

305. Phospholipase A1 (phosphatidate, n-C12:0) (periplasm) (rxn09123), EC 3.1.1.32
   H2O + 1,2-didodecanoyl-sn-glycerol 3-phosphate => H+ + ddca + 2-dodecanoyl-sn-glycerol 3-phosphate  (cytosol)

306. Lysophospholipase L2 (2-acylglycerophosphotidate, n-C12:0) (rxn08817), EC 3.1.1.5
   H2O + 2-dodecanoyl-sn-glycerol 3-phosphate => H+ + Glycerol-3-phosphate + ddca  (cytosol)

307. Phospholipase A2 (phosphatidate, n-C12:0) (periplasm) (rxn09144), EC 3.1.1.4
   H2O + 1,2-didodecanoyl-sn-glycerol 3-phosphate => H+ + ddca + 1-dodecanoyl-sn-glycerol 3-phosphate  (cytosol)

308. Lysophospholipase L1 (2-acylglycerophosphoglycerol, n-C12:0) (periplasm) (rxn08810), EC 3.1.1.5
   H2O + 1-Acyl-sn-glycero-3-phosphoglycerol dodecanoyl => H+ + ddca + Glycerophosphoglycerol  (cytosol)

309. Lysophospholipase L2 (2-acylglycerophosphoethanolamine, n-C12:0) (rxn08838), EC 3.1.1.5
   H2O + 2-Acyl-sn-glycero-3-phosphoethanolamine dodecanoyl => H+ + Glycerophosphoethanolamine + ddca  (cytosol)

310. Phospholipase A2 (phosphatidylethanolamine, n-C12:0) (periplasm) (rxn09151), EC 3.1.1.4
   H2O + phosphatidylethanolamine didodecanoyl => H+ + ddca + 1-Acyl-sn-glycero-3-phosphoethanolamine dodecanoyl  (cytosol)

311. Lysophospholipase L1 (2-acylglycerophosphoethanolamine, n-C12:0) (periplasm) (rxn08803), EC 3.1.1.5
   H2O + 1-Acyl-sn-glycero-3-phosphoethanolamine dodecanoyl => H+ + Glycerophosphoethanolamine + ddca  (cytosol)

312. Phosphatidylserine decarboxylase (n-C12:0) (rxn09197), EC 4.1.1.65
   2 H+ + phosphatidylserine didodecanoyl <=> CO2 + phosphatidylethanolamine didodecanoyl  (cytosol)

313. Lysophospholipase L2 (2-acylglycerophosphoglycerol, n-C12:0) (rxn08845), EC 3.1.1.5
   H2O + 2-Acyl-sn-glycero-3-phosphoglycerol dodecanoyl => H+ + ddca + Glycerophosphoglycerol  (cytosol)

314. Phosphatidylserine syntase (n-C12:0) (rxn09205), EC 2.7.8.8
   L-Serine + CDP-1,2-didodecanoylglycerol => CMP + H+ + phosphatidylserine didodecanoyl  (cytosol)

315. ribonucleoside-triphosphate reductase (CTP) (flavodoxin) (rxn09237)
   CTP + flavodoxin (reduced) <=> H2O + dCTP + flavodoxin (oxidized)  (cytosol)

316. flavodoxin reductase (NADPH) (rxn08519), EC 1.18.1.2
   NADPH + H+ + flavodoxin (oxidized) <=> NADP + flavodoxin (reduced)  (cytosol)

317. ribonucleoside-triphosphate reductase (ATP) (flavodoxin) (rxn09235)
   ATP + flavodoxin (reduced) <=> H2O + dATP + flavodoxin (oxidized)  (cytosol)

318. rxn90003, EC 2.7.2.3
   H+ + dATP + 3-Phosphoglycerate <=> dADP + 1,3-Bisphospho-D-glycerate  (cytosol)

319. 3-Phospho-D-glyceroyl phosphate phosphohydrolase (rxn01103), EC 3.6.1.7
   H2O + 1,3-Bisphospho-D-glycerate => Phosphate + 2 H+ + 3-Phosphoglycerate  (cytosol)

320. rxn90002, EC 2.7.2.3
   H+ + 3-Phosphoglycerate + dGTP <=> 1,3-Bisphospho-D-glycerate + dGDP  (cytosol)

321. mevalonate kinase (ctp) (rxn09616), EC 2.7.1.36
   CTP + Mevalonic acid => CDP + 5-phosphomevalonate  (cytosol)

322. phosphopantothenate-cysteine ligase (rxn10003), EC 6.3.2.5
   CTP + L-Cysteine + 4-phosphopantothenate => Phosphate + H+ + CDP + (R)-4'-Phosphopantothenoyl-L-cysteine  (cytosol)

323. D-Glucose-6-phosphate ketol-isomerase (rxn00558), EC 5.3.1.9
   D-glucose-6-phosphate <=> D-fructose-6-phosphate  (cytosol)

324. trans-1,2-dihydrobenzene-1,2-diol:NADP+ oxidoreductase (rxn00585), EC 1.3.1.20
   NADP + trans-1,2-Dihydrobenzene-1,2-diol => NADPH + H+ + Catechol  (cytosol)

325. 1L-myo-Inositol-1-phosphate lyase (isomerizing) (rxn00609), EC 5.5.1.4
   Inositol 1-phosphate <=> D-glucose-6-phosphate  (cytosol)

326. Glycerone phosphate phosphohydrolase (alkaline optimum) (rxn00743), EC 3.1.3.1
   H2O + Glycerone-phosphate => Phosphate + H+ + Glycerone  (cytosol)

327. Dethiobiotin:sulfur sulfurtransferase (rxn00796), EC 2.8.1.6
   2 S + Dethiobiotin => BIOT + H2S  (cytosol)

328. Biotin:apo-[acetyl-CoA:carbondioxide ligase (ADP-forming)] ligase (rxn06726), EC 6.3.4.15
   ATP + H+ + BIOT + Apo-[acetyl-CoA carboxylase] => PPi + AMP + Holo-[acetyl-CoA carboxylase]  (cytosol)

329. 5-Methyltetrahyfrofolate:(acceptor) oxidoreductase (rxn00909), EC 1.5.1.20, 1.7.99.5
   5-10-Methylenetetrahydrofolate + FADH2 <=> FAD + 5-Methyltetrahydrofolate  (cytosol)

330. S-(5-deoxy-D-ribos-5-yl)-L-homocysteine homocysteine-lyase (rxn00955), EC 4.4.1.21
   H2O + S-Ribosylhomocysteine => D-Ribose + Homocysteine  (cytosol)

331. N-D-ribosylpurine ribohydrolase (rxn01683), EC 3.2.2.1
   H2O + Nebularine <=> D-Ribose + Purine  (cytosol)

332. Purine nucleoside:orthophosphate ribosyltransferase (rxn01684), EC 2.4.2.1
   Phosphate + H+ + Nebularine <=> Purine + Ribose 1-phosphate  (cytosol)

333. Pyrimidine-nucleoside:orthophosphate alpha-D-ribosyltransferase (rxn01650), EC 2.4.2.2
   Phosphate + N-D-Ribosylpyrimidine <=> Pyrimidine + Ribose 1-phosphate  (cytosol)

334. citrate hydro-lyase (rxn00973), EC 4.2.1.3
   Citrate <=> Isocitrate  (cytosol)

335. Lactose 6-phosphate galactohydrolase (rxn01228), EC 3.2.1.23
   H2O + Lactose-6-phosphate => Phosphate + H+ + LACT  (cytosol)

336. Lactose galactohydrolase (rxn00816), EC 3.2.1.108, 3.2.1.23
   H2O + LACT => D-Glucose + Galactose  (cytosol)

337. xylose isomerase (rxn00223), EC 5.3.1.5
   D-Glucose <=> D-Fructose  (cytosol)

338. ATP:D-fructose 6-phosphotransferase (rxn00547), EC 2.7.1.1, 2.7.1.4
   ATP + D-Fructose => ADP + D-fructose-6-phosphate  (cytosol)

339. Amylomaltase (maltohexaose) (rxn08129), EC 2.4.1.25
   Maltose + Maltohexaose <=> D-Glucose + Maltoheptaose  (cytosol)

340. Glucokinase (rxn09502), EC 2.7.1.2
   ATP + D-Glucose => ADP + beta-D-Glucose 6-phosphate  (cytosol)

341. beta-glucosidase (methyl-alpha-D-glucoside) (rxn09978), EC 3.2.1.21
   H2O + alpha-Methyl-D-glucoside <=> D-Glucose + Methanol  (cytosol)

342. beta-glucosidase (rxn09979), EC 3.2.1.21
   H2O + beta-Methylglucoside <=> D-Glucose + Methanol  (cytosol)

343. Hydorogen-peroxide:hydrogen-peroxide oxidoreductase (rxn00427), EC 1.11.1.6, 1.11.1.7
   H2O2 + Methanol => 2 H2O + Formaldehyde  (cytosol)

344. Protein-L-glutamate-O4-methyl-ester acylhydrolase (rxn06196), EC 3.1.1.61
   H2O + Protein glutamate methyl ester <=> H+ + Methanol + Protein glutamate  (cytosol)

345. S-Adenosyl-L-methionine:protein-L-glutamate O-methyltransferase (rxn06195), EC 2.1.1.80
   S-Adenosyl-L-methionine + Protein glutamate => S-Adenosyl-homocysteine + Protein glutamate methyl ester  (cytosol)

346. aldose-1-epimerase (rxn08582), EC 5.1.3.3
   beta D-Galactose <=> Galactose  (cytosol)

347. butanoate:NAD+ delta2-oxidoreductase (rxn01237), EC 1.3.1.31
   NADH + H+ + 2-Butenoate => NAD + Butyrate  (cytosol)

348. N-Acyl-O-acetylneuraminate O-acetylesterase (rxn01321), EC 3.1.1.53
   H2O + N-Acetyl-O-acetylneuraminate => Acetate + H+ + Neu5Ac  (cytosol)

349. O-Acetylhomoserine succinate-lyase (adding cysteine) (rxn03382), EC 2.5.1.48
   Selenocysteine + O-Acetylhomoserine <=> Acetate + H+ + Selenocystathionine  (cytosol)

350. Acetate:citrate-(pro-3S)-lyase(thiol-form) ligase (AMP-forming) (rxn06694), EC 6.2.1.22
   ATP + Acetate + H+ + Citrate (pro-3S)-lyase (thiol form) <=> PPi + AMP + Citrate (pro-3S)-lyase (acetyl form)  (cytosol)

351. Selenocystathionine Lysteine-lyase (deaminating) (rxn03374), EC 4.4.1.1
   H2O + Selenocystathionine <=> NH3 + 2-Oxobutyrate + Selenocysteine  (cytosol)

352. Pyrimidine-5'-nucleotide phosphoribo(deoxyribo)hydrolase (rxn01562), EC 3.2.2.10
   H2O + Pyrimidine 5'-nucleotide => 3 H+ + ribose-5-phosphate + Pyrimidine  (cytosol)

353. Shikimate:NADP+ 5-oxidoreductase (rxn01741), EC 1.1.1.25
   NADPH + H+ + 5-Dehydroshikimate => NADP + Shikimate  (cytosol)

354. Allantoin amidohydrolase (rxn01748), EC 3.5.2.5
   H2O + Allantoin => H+ + Allantoate  (cytosol)

355. O-Succinyl-L-homoserine succinate-lyase (adding cysteine) (rxn01816), EC 2.5.1.48, 4.2.99.9
   Succinate + Cystathionine <=> L-Cysteine + O-Succinyl-L-homoserine  (cytosol)

356. NG,NG-Dimethyl-L-arginine dimethylamidohydrolase (rxn01819), EC 3.5.3.18
   H2O + NG,NG-Dimethyl-L-arginine => Citrulline + (CH3)2NH  (cytosol)

357. D-O-Phosphoserine phosphohydrolase (rxn02046), EC 3.1.3.3
   H2O + D-O-Phosphoserine => Phosphate + H+ + D-Serine  (cytosol)

358. dTDPglucose 4-epimerase (rxn02138), EC 5.1.3.2
   dTDPglucose <=> dTDP-galactose  (cytosol)

359. 2-Acetolactate methylmutase (rxn02187), EC 5.4.99.3, 1.1.1.86
   2-Oxo-3-hydroxyisovalerate => ALCTT  (cytosol)

360. 3'-Ribonucleotide phosphohydrolase (rxn02195), EC 3.1.3.6
   H2O + 3'-Ribonucleotide => Phosphate + H+ + Ribonucleoside  (cytosol)

361. (2R,3S)-2,3-dimethylmalate hydro-lyase (dimethylmaleate-forming) (rxn02203), EC 4.2.1.85
   (2R,3S)-2,3-Dimethylmalate <=> H2O + Dimethylmaleic acid  (cytosol)

362. N,N-dimethylaniline,NADPH:oxygen oxidoreductase(N-oxide-forming) (rxn02398), EC 1.14.13.8
   NADPH + O2 + H+ + N,N-Dimethylaniline => H2O + NADP + N,N-Dimethylaniline N-oxide  (cytosol)

363. Nucleoside-2',3'-cyclic-phosphate 3'-nucleotidohydrolase (rxn02454), EC 3.1.4.16
   H2O + 2',3'-Cyclic nucleotide => Nucleoside 3'-phosphate  (cytosol)

364. Galactosylglycerol galactohydrolase (rxn02581), EC 3.2.1.23
   H2O + Galactosylglycerol => Glycerol + Galactose  (cytosol)

365. Digalactosylceramide galactohydrolase (rxn02822), EC 3.2.1.22
   H2O + Digalactosylceramide => Galactose + Cerebroside  (cytosol)

366. N-Acetylmuramoyl-Ala amidohydrolase (rxn02875), EC 3.5.1.28
   H2O + N-Acetylmuramoyl-Ala <=> L-Alanine + N-Acetyl-D-muramoate  (cytosol)

367. N-Acetylmuramoyl-Ala amidohydrolase (rxn14346), EC 3.5.1.28
   H2O + N-Acetylmuramoyl-Ala <=> L-Alanine + N-Acetylmuramate  (cytosol)

368. Trihexosylceramide N-acetylhexosaminohydrolase (rxn02922), EC 3.2.1.52
   H2O + Globoside => N-Acetyl-D-chondrosamine + Trihexosylceramide  (cytosol)

369. 3-Phospho-D-erythronate hydro-lyase (rxn02936), EC 4.2.1.11
   3-Phospho-D-erythronate <=> H2O + Phosphoenol-4-deoxy-3-tetrulosonate  (cytosol)

370. (S)-4-Amino-5-oxopentanoate:NADP+ 5-oxidoreductase (rxn02990), EC 1.2.1.41
   NADP + Phosphate + L-Glutamate1-semialdehyde <=> NADPH + L-Glutamyl 1-phosphate  (cytosol)

371. Glycoprotein-N-acetyl-D-glucosaminyl-phospho-D-mannose (rxn03036), EC 3.1.4.45
   H2O + Glycoprotein N-acetyl-D-glucosaminyl-phospho-D-mannose => N-Acetyl-D-glucosamine + Glycoprotein phospho-D-mannose  (cytosol)

372. beta-D-Galactopyranosyl-(13)-N-acetyl-D-hexosamine:phosphate (rxn03634), EC 2.4.1.211
   Phosphate + H+ + Lacto-N-biose <=> N-Acetyl-D-glucosamine + D-Galactose 1-phosphate  (cytosol)